One subsystem of SR (SysBioChalmers/EnzymeConstrained_humanModels), a genome-scale metabolic model of Homo sapiens: 17 reactions and 13 genes.

reaction | equation | compartment | EC | gene rule | PMID
Medium-Chain Acyl Coenzyme A Dehydrogenase | (13Z)-eicosenoyl-CoA + FAD -> FADH2 + trans,cis-2,13-eicosadienoyl-CoA | mitochondria | 1.3.8.7, 1.3.8.8, 1.3.8.9, 1.3.99.- | ACADVL or ACADM or ACAD9 | -
Enoyl Coenzyme A Hydratase | H2O + trans,cis-2,13-eicosadienoyl-CoA -> 3(S)-hydroxy-13-cis-eicosenoyl-CoA | mitochondria | 4.2.1.17 | HADHA and EHHADH and ECHS1 | -
3-Hydroxyacyl Coenzyme A Dehydrogenase | 3(S)-hydroxy-13-cis-eicosenoyl-CoA + NAD+ -> 3-oxo-13-cis-eicosenoyl-CoA + H+ + NADH | mitochondria | 1.1.1.35, 1.1.1.211 | HSD17B10 and HADHA and HADH | -
Acetyl Coenzyme A C-Acyltransferase | 3-oxo-13-cis-eicosenoyl-CoA + CoA -> acetyl-CoA + cis-vaccenoyl-CoA | mitochondria | 2.3.1.16, 1.1.1.211 | HADHA and HADHB and ACAA2 | -
Medium-Chain Acyl Coenzyme A Dehydrogenase | cis-vaccenoyl-CoA + FAD -> FADH2 + trans,cis-octadeca-2,11-dienoyl-CoA | mitochondria | 1.3.8.7, 1.3.8.8, 1.3.8.9, 1.3.99.- | ACADVL or ACADM or ACAD9 | -
Enoyl Coenzyme A Hydratase | H2O + trans,cis-octadeca-2,11-dienoyl-CoA -> (S)-3-hydroxy-11-cis-octadecenoyl-CoA | mitochondria | 4.2.1.17 | HADHA and EHHADH and ECHS1 | -
3-Hydroxyacyl Coenzyme A Dehydrogenase | (S)-3-hydroxy-11-cis-octadecenoyl-CoA + NAD+ -> 3-oxo-11-cis-octadecenoyl-CoA + H+ + NADH | mitochondria | 1.1.1.35, 1.1.1.211 | HSD17B10 and HADHA and HADH | -
Acetyl Coenzyme A C-Acyltransferase | 3-oxo-11-cis-octadecenoyl-CoA + CoA -> acetyl-CoA + palmitoleoyl-CoA | mitochondria | 2.3.1.16, 1.1.1.211 | HADHA and HADHB and ACAA2 | -
HMR_3250 | FAD + palmitoleoyl-CoA -> FADH2 + trans,cis-hexadeca-2,9-dienoyl-CoA | mitochondria | 1.3.8.7, 1.3.8.8, 1.3.8.9, 1.3.99.- | ACADVL or ACADM or ACAD9 | 1047780, 8973539, 11135616
HMR_3252 | H2O + trans,cis-hexadeca-2,9-dienoyl-CoA -> (S)-3-hydroxypalmitoleoyl-CoA | mitochondria | 4.2.1.17 | HADHA and EHHADH and ECHS1 | 9920399, 10407780, 9568246, 7923814
HMR_3254 | (S)-3-hydroxypalmitoleoyl-CoA + NAD+ -> 3-oxopalmitoleoyl-CoA + H+ + NADH | mitochondria | 1.1.1.35, 1.1.1.211 | HSD17B10 and HADHA and HADH | 7923814, 8319713, 11427448, 9920399
HMR_3256 | 3-oxopalmitoleoyl-CoA + CoA -> (7Z)-tetradecenoyl-CoA + acetyl-CoA | mitochondria | 2.3.1.16, 1.1.1.211 | HADHA and HADHB and ACAA2 | 7923814, 9920399, 9568246
HMR_3258 | (7Z)-tetradecenoyl-CoA + FAD -> FADH2 + trans,cis-myristo-2,7-dienoyl-CoA | mitochondria | 1.3.8.7, 1.3.8.8, 1.3.8.9, 1.3.99.- | ACADVL or ACADM or ACAD9 | 1047780, 8973539, 11135616
HMR_3260 | H2O + trans,cis-myristo-2,7-dienoyl-CoA -> cis-(3S)-hydroxytetradec-7-enoyl-CoA | mitochondria | 4.2.1.17 | HADHA and EHHADH and ECHS1 | 9568246, 7923814, 9920399, 10407780
HMR_3262 | cis-(3S)-hydroxytetradec-7-enoyl-CoA + NAD+ -> 3-oxomyrist-7-enoyl-CoA + H+ + NADH | mitochondria | 1.1.1.35, 1.1.1.211 | HSD17B10 and HADHA and HADH | 8319713, 11427448, 9920399, 7923814
HMR_3264 | 3-oxomyrist-7-enoyl-CoA + CoA -> (5Z)-dodecenoyl-CoA + acetyl-CoA | mitochondria | 2.3.1.16, 1.1.1.211 | HADHA and HADHB and ACAA2 | 9920399, 9568246, 7923814
HMR_3272 | (2E)-dodecenoyl-CoA <-> (5Z)-dodecenoyl-CoA | mitochondria | 5.3.3.8, 5.3.3.- | ECH1 or ECI1 or ECI2 | 8486162

Genes: ACADVL, ACADM, ACAD9, HADHA, EHHADH, ECHS1, HSD17B10, HADH, HADHB, ACAA2, ECH1, ECI1, ECI2

Subsystem: Beta oxidation of unsaturated fatty acids (n-7) (mitochondrial)